Respiratory chain in an organism or community that the file does not name
Subsystem of SRR9220613.asm1 (Gibbons-Lab/2021_microbiome_course_data), a genome-scale metabolic model of an organism or community that the file does not name. It holds 3 reactions and 10 genes.
The model file names no subsystems; reactions are grouped by the subsystem or pathway that their identifiers have in BiGG, VMH, KEGG or MetaCyc, so a group may be only a fragment of its pathway.

1. HYDA1
   Hydrogen [extracellular space] + 2 H+ [cytosol] + Menaquinone 6 [cytosol] → 2 H+ [extracellular space] + Menaquinol 6 [cytosol]
   Genes: k141_22_253 and k141_22_256

2. NADPHQR
   H+ + Menaquinone 6 + NADPH → Menaquinol 6 + NADP+  (cytosol)
   Genes: k141_22_229

3. NDH 1 (NDH_1)
   3 H+ [cytosol] + Menaquinone 6 [cytosol] + NADPH [cytosol] → 2 H+ [extracellular space] + Menaquinol 6 [cytosol] + NADP+ [cytosol]
   Genes: k141_21_290 and k141_21_291 and k141_21_292 and k141_21_296 and k141_21_300 and k141_21_301 and k141_21_302

Genes: k141_22_253, k141_22_256, k141_22_229, k141_21_290, k141_21_291, k141_21_292, k141_21_296, k141_21_300, k141_21_301, k141_21_302